One subsystem of Lactobacillus pontis UMB0683 21837 8 53 1 (ModelSEED/AGORA2_models), a genome-scale metabolic model of Limosilactobacillus pontis: 3 reactions and 2 genes.
The model file names no subsystems; reactions are grouped by the subsystem or pathway that their identifiers have in BiGG, VMH, KEGG or MetaCyc, so a group may be only a fragment of its pathway.

reaction | equation | compartment | EC | gene rule | PMID
Acetyl-L,L-diaminopimelate aminotransferase | 2-Oxoglutarate + N6-Acetyl-LL-2,6-diaminoheptanedioate <-> N Acetyl L 2 amino 6 oxopimelate + L-glutamate | cytoplasm | 2.6.1.- | CK797_RS05625 | -
N-acetyl-L,L-diaminopimelate deacetylase irreversible | Water + N6-Acetyl-LL-2,6-diaminoheptanedioate -> LL-2,6-Diaminoheptanedioate + Acetate | cytoplasm | - | CK797_RS07890 | -
L-2-Amino-6-oxopimelate conversion to 2,3,4,5-Tetrahydrodipicolinate (spontaneous) | L-2-Amino-6-oxopimelate -> Water + proton + 2,3,4,5-Tetrahydrodipicolinate | cytoplasm | - | - | -

Subsystem: Lysine metabolism